One subsystem of LPlantarum (Anna-cell/mimeco), a genome-scale metabolic model of an organism or community that the file does not name: 8 reactions and 10 genes.

1. hydrogen-carbonate:L-glutamine amido-ligase (ADP-forming, carbamate-phosphorylating), EC 6.3.5.5, 2.7.2.9
   H2O + 2 ATP + L-Glutamine + H2CO3 -> Phosphate + 2 H+ + 2 ADP + Carbamoylphosphate + L-Glutamate  (cytosol)
   Genes: (WP_003640511.1 or WP_013355199.1 or WP_013355827.1) and (WP_013355826.1 or WP_022637989.1 or WP_022638507.1)

2. Carbamoyl-phosphate:L-aspartate carbamoyltransferase, EC 2.1.3.2
   Carbamoylphosphate + L-Aspartate <-> Phosphate + H+ + N-Carbamoyl-L-aspartate  (cytosol)

3. (S)-Dihydroorotate amidohydrolase, EC 3.5.2.3
   H2O + S-Dihydroorotate <-> H+ + N-Carbamoyl-L-aspartate  (cytosol)
   Genes: WP_013355828.1

4. (S)-dihydroorotate:NAD+ oxidoreductase, EC 1.3.1.14
   NAD + S-Dihydroorotate -> H+ + NADH + Orotate  (cytosol)
   Genes: WP_013355825.1

5. Orotidine-5'-phosphate:diphosphate phospho-alpha-D-ribosyl-transferase, EC 2.4.2.10
   PRPP + Orotate -> PPi + H+ + Orotidylic acid  (cytosol)
   Genes: WP_003642611.1

6. orotidine-5'-phosphate carboxy-lyase (UMP-forming), EC 4.1.1.23
   H+ + Orotidylic acid -> CO2 + UMP  (cytosol)
   Genes: WP_022638053.1

7. rxn07456, EC 6.3.5.5, 2.7.2.9
   2 ATP + NH3 + H2CO3 -> Phosphate + 2 H+ + 2 ADP + Carbamoylphosphate  (cytosol)
   Genes: (WP_003640511.1 or WP_013355199.1 or WP_013355827.1) and (WP_013355826.1 or WP_022637989.1 or WP_022638507.1)

8. 5-fluorouridine monophosphate:diphosphate phospho-alpha-D-ribosyl-transferase, EC 2.4.2.10
   PRPP + 5-FU -> PPi + 5-Fluorouridine monophosphate  (cytosol)
   Genes: WP_003642611.1

Subsystem: UMP biosynthesis III